D-Glutamine and D-glutamate metabolism in Escherichia coli O26:H11 (strain 11368 / EHEC)
Subsystem of Path2Models BMID000000141297, a genome-scale metabolic model of Escherichia coli O26:H11 (strain 11368 / EHEC). It holds 7 reactions and 22 genes.
The model assigns no subsystems; reactions are grouped by the KEGG pathway of their KEGG reaction, so a group may be only a fragment of its pathway. Arrows are two-way because the pipeline did not curate directions.

1. L-Glutamine amidohydrolase, EC 1.4.1.13, 1.4.7.1, 3.5.1.2, 3.5.1.38, 4.3.3.6, 6.3.5.4, 6.3.5.5
   H2O + L-glutamine zwitterion ⇌ NH4(+) + L-glutamate  (intracellular)
   Genes: ECO26_0520 or ECO26_2125 or ECO26_4720 or MetaCyc_GCY7_32_MONOMER or MetaCyc_GCY7_33_MONOMER or MetaCyc_GCY7_532_MONOMER or MetaCyc_GCY7_759_MONOMER or MetaCyc_GCY7_2183_MONOMER or MetaCyc_GCY7_4455_MONOMER or MetaCyc_GCY7_4456_MONOMER or MetaCyc_GCY7_5000_MONOMER

2. L-Glutamate:NADP+ oxidoreductase (deaminating), EC 1.4.1.13, 1.4.1.2, 1.4.1.3, 1.4.1.4
   H2O + NADP(+) + L-glutamate ⇌ H(+) + NH4(+) + 2-oxoglutarate + NADPH  (intracellular)
   Genes: ECO26_2536 or ECO26_1055 or ECO26_4316 or ECO26_4317 or MetaCyc_GCY7_2603_MONOMER or MetaCyc_GCY7_4455_MONOMER or MetaCyc_GCY7_4456_MONOMER

3. L-glutamate:NAD+ oxidoreductase (deaminating), EC 1.4.1.2, 1.4.1.3, 1.4.1.4
   H2O + NAD(+) + L-glutamate ⇌ H(+) + NADH(2-) + NH4(+) + 2-oxoglutarate  (intracellular)
   Genes: ECO26_2536 or ECO26_1055 or ECO26_4316 or ECO26_4317

4. D-Glutamine amidohydrolase, EC 3.5.1.2, 3.5.1.35, 3.5.1.38
   NH4(+) + D-glutamate ⇌ D-glutamine + H2O  (intracellular)
   Genes: ECO26_0520 or ECO26_2125

5. glutamate racemase, EC 5.1.1.3
   L-glutamate ⇌ D-glutamate  (intracellular)
   Genes: ECO26_5084 or MetaCyc_GCY7_5255_MONOMER

6. UDP-N-acetylmuramoyl-L-alanine:D-glutamate ligase(ADP-forming), EC 6.3.2.9
   H(+) + ADP + phosphate + UDP-N-acetylmuramoyl-L-alanyl-D-glutamate(4-) ⇌ UDP-N-acetylmuramoyl-L-alaninate(3-) + ATP + D-glutamate  (intracellular)
   Genes: ECO26_0091 or MetaCyc_GCY7_92_MONOMER

7. UDP-N-acetylmuramate:L-alanine ligase (ADP-forming), EC 6.3.2.8
   H(+) + UDP-N-acetylmuramoyl-L-alaninate(3-) + ADP + phosphate ⇌ ATP + L-alanine zwitterion + UDP-N-acetyl-alpha-D-muramate  (intracellular)
   Genes: ECO26_0094 or MetaCyc_GCY7_95_MONOMER

Genes: ECO26_2536, ECO26_1055, ECO26_4316, ECO26_4317, MetaCyc_GCY7_2603_MONOMER, MetaCyc_GCY7_4455_MONOMER, MetaCyc_GCY7_4456_MONOMER, ECO26_0520, ECO26_2125, ECO26_4720, MetaCyc_GCY7_32_MONOMER, MetaCyc_GCY7_33_MONOMER, MetaCyc_GCY7_532_MONOMER, MetaCyc_GCY7_759_MONOMER, MetaCyc_GCY7_2183_MONOMER, MetaCyc_GCY7_5000_MONOMER, ECO26_0094, MetaCyc_GCY7_95_MONOMER, ECO26_0091, MetaCyc_GCY7_92_MONOMER, ECO26_5084, MetaCyc_GCY7_5255_MONOMER